A KEGG organism pathway
Organism: Armigeres subalbatus (Eukaryotes > Animals > Insects > Diptera) (part 5 of 9)
Derived from the reference map by orthology, which does not show that the pathway is active here.

[Reaction sequence 82 (genes listed for only part of it)]
(1) Pregnenolone <=> 17alpha-Hydroxypregnenolone. Reaction R03783. No gene is listed for this step.
(2) 17alpha-Hydroxypregnenolone <=> Dehydroepiandrosterone. Reaction R08517. No gene is listed for this step.
(3) Dehydroepiandrosterone <=> Androstenedione. Dehydroepiandrosterone + NAD+ <=> Androstenedione + NADH + H+ (R01837, EC 1.1.1.145, 5.3.3.1). Catalysed by 3beta-hydroxy-Delta5-steroid dehydrogenase / steroid Delta-isomerase: 134214407.
(4) Androstenedione <=> Testosterone. Testosterone + NAD+ <=> Androstenedione + NADH + H+ (R01836, EC 1.1.1.239). Catalysed by 17beta-estradiol 17-dehydrogenase / 3alpha(17beta)-hydroxysteroid dehydrogenase (NAD+) / 3-oxoacyl-[acyl-carrier protein] reductase alpha subunit: 134216187.
(5) Testosterone <=> Dihydrotestosterone. Dihydrotestosterone + NADP+ <=> Testosterone + NADPH + H+ (R02497, EC 1.3.1.22). Catalysed by 3-oxo-5-alpha-steroid 4-dehydrogenase 3 / polyprenol reductase: 134214068.

[Reaction sequence 83 (genes listed for only part of it)]
(1) 1D-myo-Inositol 1,3,4-trisphosphate <=> 1D-myo-Inositol 1,3,4,6-tetrakisphosphate. Reaction R03429. No gene is listed for this step.
(2) 1D-myo-Inositol 1,3,4,6-tetrakisphosphate <=> 1D-myo-Inositol 1,3,4,5,6-pentakisphosphate. ATP + 1D-myo-Inositol 1,3,4,6-tetrakisphosphate <=> ADP + 1D-myo-Inositol 1,3,4,5,6-pentakisphosphate (R03478, EC 2.7.1.140). Catalysed by inositol-polyphosphate multikinase: Ipk2 (134223522).
(3) 1D-myo-Inositol 1,3,4,5,6-pentakisphosphate <=> Phytic acid. Phytic acid + ADP <=> 1D-myo-Inositol 1,3,4,5,6-pentakisphosphate + ATP (R05202, EC 2.7.1.158). Catalysed by inositol-pentakisphosphate 2-kinase: Ipk1 (134212895).

[Reaction sequence 84 (genes listed for only part of it)]
(1) Phosphatidate <=> CDP-diacylglycerol. CTP + Phosphatidate <=> Diphosphate + CDP-diacylglycerol (R01799, EC 2.7.7.41). Catalysed by phosphatidate cytidylyltransferase: 134204908, 134211437.
(2) CDP-diacylglycerol <=> Phosphatidylserine. Reaction R01800. No gene is listed for this step.
(3) Phosphatidylserine <=> Phosphatidylethanolamine. Phosphatidylserine <=> Phosphatidylethanolamine + CO2 (R02055, EC 4.1.1.65). Catalysed by phosphatidylserine decarboxylase: 134226822.

[Further reactions]
(25R)-3alpha,7alpha,12alpha-Trihydroxy-5beta-cholestan-26-oyl-CoA <=> (25S)-3alpha,7alpha,12alpha-Trihydroxy-5beta-cholestan-26-oyl-CoA (R08734, EC 5.1.99.4). Catalysed by alpha-methylacyl-CoA racemase: 134213230, 134217478.
(25R)-3alpha,7alpha-Dihydroxy-5beta-cholestanoyl-CoA <=> (25S)-3alpha,7alpha-Dihydroxy-5beta-cholestanoyl-CoA (R08739, EC 5.1.99.4). Catalysed by alpha-methylacyl-CoA racemase: 134213230, 134217478.
Delta7-Avenasterol <=> 5-Dehydroavenasterol. Delta7-Avenasterol + 2 Ferrocytochrome b5 + Oxygen + 2 H+ <=> 5-Dehydroavenasterol + 2 Ferricytochrome b5 + 2 H2O (R07486, EC 1.14.19.20). Catalysed by Delta7-sterol 5-desaturase: 134209623, 134216016.
Isofucosterol <=> beta-Sitosterol. Isofucosterol + NADPH + H+ <=> beta-Sitosterol + NADP+ (R07488, EC 1.3.1.-). Catalysed by Delta24-sterol reductase: 134204116, 134205413.
Episterol <=> 5-Dehydroepisterol. Episterol + 2 Ferrocytochrome b5 + Oxygen + 2 H+ <=> 5-Dehydroepisterol + 2 Ferricytochrome b5 + 2 H2O (R07491, EC 1.14.19.20). Catalysed by Delta7-sterol 5-desaturase: 134209623, 134216016.
24-Methylenecholesterol <=> Campesterol. 24-Methylenecholesterol + NADPH + H+ <=> Campesterol + NADP+ (R07493, EC 1.3.1.-). Catalysed by Delta24-sterol reductase: 134204116, 134205413.
4,4-Dimethyl-5alpha-cholesta-8,14,24-trien-3beta-ol <=> 14-Demethyllanosterol. 14-Demethyllanosterol + NADP+ <=> 4,4-Dimethyl-5alpha-cholesta-8,14,24-trien-3beta-ol + NADPH + H+ (R05639, EC 1.3.1.70). Catalysed by Delta14-sterol reductase (lamin-B receptor): 134214582, 134223404.
Zymosterol <=> 5alpha-Cholest-8-en-3beta-ol. Zymosterol + NADPH + H+ <=> 5alpha-Cholest-8-en-3beta-ol + NADP+ (R07498, EC 1.3.1.72). Catalysed by Delta24-sterol reductase: 134204116, 134205413.
Lathosterol <=> 7-Dehydrocholesterol. Lathosterol + 2 Ferrocytochrome b5 + Oxygen + 2 H+ <=> 7-Dehydrocholesterol + 2 Ferricytochrome b5 + 2 H2O (R07215, EC 1.14.19.20). Catalysed by Delta7-sterol 5-desaturase: 134209623, 134216016.
OPC8-CoA <=> trans-2-Enoyl-OPC8-CoA. OPC8-CoA + FAD <=> trans-2-Enoyl-OPC8-CoA + FADH2 (R07888, EC 1.3.3.6). Catalysed by acyl-CoA oxidase: 134208675, Acox3, 134212966, ACOX1.
OPC6-CoA <=> trans-2-Enoyl-OPC6-CoA. OPC6-CoA + FAD <=> trans-2-Enoyl-OPC6-CoA + FADH2 (R07892, EC 1.3.3.6). Catalysed by acyl-CoA oxidase: 134208675, Acox3, 134212966, ACOX1.
OPC4-CoA <=> trans-2-Enoyl-OPC4-CoA. OPC4-CoA + FAD <=> trans-2-Enoyl-OPC4-CoA + FADH2 (R07896, EC 1.3.3.6). Catalysed by acyl-CoA oxidase: 134208675, Acox3, 134212966, ACOX1.
4-Coumarate <=> p-Coumaroyl-CoA. ATP + 4-Coumarate + CoA <=> AMP + Diphosphate + p-Coumaroyl-CoA (R01616, EC 6.2.1.12). Catalysed by 4-coumarate--CoA ligase: 134204985, 134205674, 134205677, 134205685, 134205691, 134205833, 134206460, 134207332, 134207335, 134211555, 134213550, 134214098, 134214110, 134214172, 134214184, 134214209, 134217896, 134217908, 134217909, 134219119, 134220711, 134221931, CoRest (134226414), pdgy (134228013).
Pyruvate <=> Oxaloacetate. ATP + Pyruvate + HCO3- <=> ADP + Orthophosphate + Oxaloacetate (R00344, EC 6.4.1.1). Catalysed by pyruvate carboxylase: PCB (134228009).
Citrate <=> Acetyl-CoA. ATP + Citrate + CoA <=> ADP + Orthophosphate + Acetyl-CoA + Oxaloacetate (R00352, EC 2.3.3.8). Catalysed by ATP citrate (pro-S)-lyase: ATPCL (134212395).
2-Oxoglutarate <=> L-Glutamate. L-Glutamate + NADP+ + H2O <=> 2-Oxoglutarate + Ammonia + NADPH + H+ (R00248, EC 1.4.1.3). Catalysed by glutamate dehydrogenase (NAD(P)+): Gdh (134204520), bb8 (134220090).
D-Erythrose 4-phosphate + Glycerone phosphate <=> Sedoheptulose 1,7-bisphosphate. Sedoheptulose 1,7-bisphosphate <=> Glycerone phosphate + D-Erythrose 4-phosphate (R01829, EC 4.1.2.13). Catalysed by fructose-bisphosphate aldolase, class I: 134220953.
3-Methyl-2-oxobutanoic acid <=> L-Valine. L-Valine + 2-Oxoglutarate <=> 3-Methyl-2-oxobutanoic acid + L-Glutamate (R01214, EC 2.6.1.42). Catalysed by branched-chain amino acid aminotransferase: 134203049, 134206740.
(S)-3-Methyl-2-oxopentanoic acid <=> L-Isoleucine. L-Isoleucine + 2-Oxoglutarate <=> (S)-3-Methyl-2-oxopentanoic acid + L-Glutamate (R02199, EC 2.6.1.42). Catalysed by branched-chain amino acid aminotransferase: 134203049, 134206740.
Dolichyl phosphate D-mannose + [Protein]-L-serine <=> (Man)1 (Ser/Thr)1. Dolichyl phosphate D-mannose + [Protein]-L-serine <=> Dolichyl phosphate + G13027 (R07620, EC 2.4.1.109). Catalysed by dolichyl-phosphate-mannose-protein mannosyltransferase: twisted (134206135), rt (134226062).
(GalNAc)1 (GlcNAc)1 (Man)1 (Rib-ol)1 (P)2 (Ser/Thr)1 <=> (GalNAc)1 (GlcNAc)1 (Man)1 (Rib-ol)2 (P)3 (Ser/Thr)1. G13093 + CDP-ribitol <=> G13094 + CMP (R12295, EC 2.7.8.-). Catalysed by fukutin-related protein: 134216896.
(GalNAc)1 (GlcNAc)1 (Man)1 (Rib-ol)2 (Xyl)1 (P)3 (Ser/Thr)1 <=> (GalNAc)1 (GlcA)1 (GlcNAc)1 (Man)1 (Rib-ol)2 (Xyl)1 (P)3 (Ser/Thr)1. G13095 + UDP-D-glucuronate <=> G13096 + UDP (R12296, EC 2.4.1.-). Catalysed by beta-1,4-glucuronyltransferase 1: 134219455.
D-Glycerate <=> 2-Phospho-D-glycerate. D-Glycerate + ATP <=> 2-Phospho-D-glycerate + ADP (R08572, EC 2.7.1.165). Catalysed by glycerate 2-kinase: 134216355, 134216357.
L-Glutamate <=> L-Glutamyl-tRNA(Glu). tRNA(Glu) + L-Glutamate + ATP <=> L-Glutamyl-tRNA(Glu) + Diphosphate + AMP (R05578, EC 6.1.1.17). Catalysed by glutamyl-tRNA synthetase: GluRS-m (134224877); bifunctional glutamyl/prolyl-tRNA synthetase: GluProRS (134204876).
Malonyl-[acp] methyl ester <=> 3-Ketoglutaryl-[acp] methyl ester. Malonyl-[acp] methyl ester + Malonyl-[acyl-carrier protein] <=> 3-Ketoglutaryl-[acp] methyl ester + CO2 + Acyl-carrier protein (R10115, EC 2.3.1.179). Catalysed by 3-oxoacyl-[acyl-carrier-protein] synthase II: 134222694.
Glutaryl-[acp] methyl ester <=> 3-Ketopimeloyl-[acp] methyl ester. Glutaryl-[acp] methyl ester + Malonyl-[acyl-carrier protein] <=> 3-Ketopimeloyl-[acp] methyl ester + CO2 + Acyl-carrier protein (R10119, EC 2.3.1.179). Catalysed by 3-oxoacyl-[acyl-carrier-protein] synthase II: 134222694.
Uridine <=> alpha-D-Ribose 1-phosphate. Uridine + Orthophosphate <=> Uracil + alpha-D-Ribose 1-phosphate (R01876, EC 2.4.2.3). Catalysed by uridine phosphorylase: 134207759.
FMN <=> FAD. ATP + FMN <=> Diphosphate + FAD (R00161, EC 2.7.7.2). Catalysed by FAD synthetase: Flad2 (134211822).
5-Methoxy-2-methyl-3-(all-trans-polyprenyl)benzene-1,4-diol <=> 3-Demethylubiquinol. 5-Methoxy-2-methyl-3-(all-trans-polyprenyl)benzene-1,4-diol + Reduced acceptor + Oxygen <=> 3-Demethylubiquinol + Acceptor + H2O (R12067, EC 1.14.99.60). Catalysed by 3-demethoxyubiquinol 3-hydroxylase: Coq7.
L-Cystathionine <=> L-Homocysteine. L-Cystathionine + H2O <=> L-Homocysteine + Ammonia + Pyruvate (R01286, EC 4.4.1.13). Catalysed by kynurenine---oxoglutarate transaminase / cysteine-S-conjugate beta-lyase / glutamine---phenylpyruvate transaminase: Kyat (134227441).
5-Carboxy-2-pentenoyl-CoA <=> (3S)-3-Hydroxyadipyl-CoA. 5-Carboxy-2-pentenoyl-CoA + H2O <=> (3S)-3-Hydroxyadipyl-CoA (R06942, EC 4.2.1.17). Catalysed by enoyl-CoA hydratase: Echs1; enoyl-CoA hydratase / long-chain 3-hydroxyacyl-CoA dehydrogenase: Mtpalpha.
(3S)-3-Hydroxyadipyl-CoA <=> 3-Oxoadipyl-CoA. (3S)-3-Hydroxyadipyl-CoA + NAD+ <=> 3-Oxoadipyl-CoA + NADH + H+ (R06941, EC 1.1.1.35). Catalysed by 3-hydroxyacyl-CoA dehydrogenase: 134223523.
D-Fructose 6-phosphate <=> D-Mannose 6-phosphate. D-Mannose 6-phosphate <=> D-Fructose 6-phosphate (R00772, EC 5.3.1.8). Catalysed by mannose-6-phosphate isomerase: Mpi (134217635).
Oxaloacetate <=> L-Aspartate. L-Aspartate + 2-Oxoglutarate <=> Oxaloacetate + L-Glutamate (R00355, EC 2.6.1.1). Catalysed by aspartate aminotransferase, cytoplasmic: Got1; aspartate aminotransferase, mitochondrial: Got2.
Pyruvate <=> L-Alanine. L-Alanine + 2-Oxoglutarate <=> Pyruvate + L-Glutamate (R00258, EC 2.6.1.2). Catalysed by alanine transaminase: 134205788, 134211163.
7,8-Dihydroneopterin 3'-triphosphate <=> 6-Carboxy-5,6,7,8-tetrahydropterin. 7,8-Dihydroneopterin 3'-triphosphate + H2O <=> 6-Carboxy-5,6,7,8-tetrahydropterin + Acetaldehyde + Triphosphate (R09959, EC 4.1.2.50). Catalysed by 6-pyruvoyltetrahydropterin/6-carboxytetrahydropterin synthase: purple.
Acetate <=> Acetyl-CoA. ATP + Acetate + CoA <=> AMP + Diphosphate + Acetyl-CoA (R00235, EC 6.2.1.1). Catalysed by acetyl-CoA synthetase: AcCoAS (134210779).
L-Gulonate <=> L-Gulono-1,4-lactone. L-Gulono-1,4-lactone + H2O <=> L-Gulonate (R02933, EC 3.1.1.17). Catalysed by gluconolactonase: 134203416, 134204685, 134216263, 134226896.
2-Oxo-3-hydroxy-4-phosphobutanoate <=> O-Phospho-4-hydroxy-L-threonine. O-Phospho-4-hydroxy-L-threonine + 2-Oxoglutarate <=> 2-Oxo-3-hydroxy-4-phosphobutanoate + L-Glutamate (R05085, EC 2.6.1.52). Catalysed by phosphoserine aminotransferase: 134226976.
Pyridoxine phosphate <=> Pyridoxal phosphate. Pyridoxine phosphate + Oxygen <=> Hydrogen peroxide + Pyridoxal phosphate (R00278, EC 1.4.3.5). Catalysed by pyridoxamine 5'-phosphate oxidase: 134219273.
Thiamin monophosphate <=> Thiamine. Thiamin monophosphate + H2O <=> Thiamine + Orthophosphate (R02135, EC 3.1.3.1, 3.1.3.2). Catalysed by alkaline phosphatase: 134208298, 134208788, 134211323, 134217534, 134219702, 134223344, 134223346, 134223347, 134223348, 134223349, 134223350, 134224023, 134226909; low molecular weight phosphotyrosine protein phosphatase: 134205044, 134208134, 134208136.
Thiamine <=> Thiamin diphosphate. ATP + Thiamine <=> AMP + Thiamin diphosphate (R00619, EC 2.7.6.2). Catalysed by thiamine pyrophosphokinase: 134213184, 134227335.
L-Tryptophan <=> Tryptamine. L-Tryptophan <=> Tryptamine + CO2 (R00685, EC 4.1.1.105, 4.1.1.28). Catalysed by aromatic-L-amino-acid/L-tryptophan decarboxylase: 134213323.
17alpha-Hydroxypregnenolone <=> 17alpha-Hydroxyprogesterone. 17alpha-Hydroxypregnenolone + NAD+ <=> 17alpha-Hydroxyprogesterone + NADH + H+ (R03327, EC 1.1.1.145, 5.3.3.1). Catalysed by 3beta-hydroxy-Delta5-steroid dehydrogenase / steroid Delta-isomerase: 134214407.
Pregnenolone <=> Progesterone. Pregnenolone + NAD+ <=> Progesterone + NADH + H+ (R02216, EC 1.1.1.145, 5.3.3.1). Catalysed by 3beta-hydroxy-Delta5-steroid dehydrogenase / steroid Delta-isomerase: 134214407.
[Protein]-L-serine + UDP-N-acetyl-D-galactosamine <=> Tn antigen. UDP-N-acetyl-D-galactosamine + [Protein]-L-serine <=> UDP + Tn antigen (R05907, EC 2.4.1.41). Catalysed by polypeptide N-acetylgalactosaminyltransferase: 134202220, Pgant7 (134206664), Pgant1 (134210572), 134211836, Pgant5 (134213115), Pgant3 (134217983), 134220489, 134221107, 134224279, 134224280, 134224429, 134224430, 134224431, Pgant35A (134225225), 134227267, Pgant9 (134227446).
Tn antigen <=> Thomsen-Friedenreich antigen. UDP-D-galactose + Tn antigen <=> UDP + Thomsen-Friedenreich antigen (R05908, EC 2.4.1.122). Catalysed by glycoprotein-N-acetylgalactosamine 3-beta-galactosyltransferase: 134209640, 134212015, 134224190.
(S)-Malate <=> Glyoxylate. (S)-Malate + CoA <=> Acetyl-CoA + H2O + Glyoxylate (R00472, EC 2.3.3.9). Catalysed by malate synthase: 134215833.
L-Threonine <=> 2-Oxobutanoate. L-Threonine <=> 2-Oxobutanoate + Ammonia (R00996, EC 4.3.1.19). Catalysed by threonine dehydratase: 134219224, 134220623, 134228156.
L-Cystathionine <=> L-Cysteine. L-Cystathionine + H2O <=> L-Cysteine + Ammonia + 2-Oxobutanoate (R01001, EC 4.4.1.1). Catalysed by cystathionine gamma-lyase: 134204092, Cth (134205478).
N-Acetyl-D-mannosamine 6-phosphate <=> N-Acetylneuraminate 9-phosphate. N-Acetylneuraminate 9-phosphate + Orthophosphate <=> N-Acetyl-D-mannosamine 6-phosphate + Phosphoenolpyruvate + H2O (R04435, EC 2.5.1.56, 2.5.1.57). Catalysed by sialic acid synthase: NANS (134225434).
N-Acetylneuraminate <=> CMP-N-acetylneuraminate. CTP + N-Acetylneuraminate <=> Diphosphate + CMP-N-acetylneuraminate (R01117, EC 2.7.7.43). Catalysed by N-acylneuraminate/3-deoxy-D-glycero-D-galacto-nononate cytidylyltransferase: 134204040, 134227008.
L-Tyrosine <=> Tyramine. L-Tyrosine <=> Tyramine + CO2 (R00736, EC 4.1.1.28). Catalysed by aromatic-L-amino-acid/L-tryptophan decarboxylase: 134213323.
(2R)-3-Sulfolactate <=> 3-Sulfopyruvate. (2R)-3-Sulfolactate + NAD+ <=> 3-Sulfopyruvate + NADH + H+ (R07136, EC 1.1.1.37). Catalysed by malate dehydrogenase: Mdh1; malate dehydrogenase: Mdh2.
N-Acetylornithine <=> L-Ornithine. N-Acetylornithine + H2O <=> Acetate + L-Ornithine (R00669, EC 3.5.1.14). Catalysed by aminoacylase: 134205197, 134207962.
L-Aspartate <=> beta-Alanine. L-Aspartate <=> beta-Alanine + CO2 (R00489, EC 4.1.1.11, 4.1.1.15). Catalysed by glutamate decarboxylase: Gad1; sulfinoalanine decarboxylase / aspartate 1-decarboxylase: black (134212706), 134226829.
Acetoacetate <=> (R)-3-Hydroxybutanoate. (R)-3-Hydroxybutanoate + NAD+ <=> Acetoacetate + NADH + H+ (R01361, EC 1.1.1.30). Catalysed by 3-hydroxybutyrate dehydrogenase: 134225677, 134225681.
L-Serine <=> Pyruvate. L-Serine <=> Pyruvate + Ammonia (R00220, EC 4.3.1.19). Catalysed by threonine dehydratase: 134219224, 134220623, 134228156.
Spermine <=> 3-Aminopropanal. Spermine + Oxygen + H2O <=> Spermidine + 3-Aminopropanal + Hydrogen peroxide (R09076, EC 1.5.3.16). Catalysed by spermine oxidase: 134203328, 134211087, 134215372, 134224433, 134224434, 134225824.
3-Aminopropanal <=> beta-Alanine. 3-Aminopropanal + NAD+ + H2O <=> beta-Alanine + NADH + H+ (R00904, EC 1.2.1.3, 1.2.1.5). Catalysed by aldehyde dehydrogenase (NAD+): 134211511, 134213118, 134217272, 134217273, Aldh, 134227156; aldehyde dehydrogenase (NAD(P)+): 134211509; aldehyde dehydrogenase family 7 member A1: Aldh7A1.
N-Acetyl-alpha-D-galactosamine 1-phosphate <=> UDP-N-acetyl-D-galactosamine. UTP + N-Acetyl-alpha-D-galactosamine 1-phosphate <=> Diphosphate + UDP-N-acetyl-D-galactosamine (R10183, EC 2.7.7.83). Catalysed by UDP-N-acetylglucosamine/UDP-N-acetylgalactosamine diphosphorylase: mmy.
Glycerone <=> Glycerone phosphate. ATP + Glycerone <=> ADP + Glycerone phosphate (R01011, EC 2.7.1.29). Catalysed by triose/dihydroxyacetone kinase / FAD-AMP lyase (cyclizing): 134215613, 134216411.
(S)-Malate <=> Pyruvate + CO2. (S)-Malate + NADP+ <=> Pyruvate + CO2 + NADPH + H+ (R00216, EC 1.1.1.40). Catalysed by malate dehydrogenase (oxaloacetate-decarboxylating)(NADP+): 134203001, 134203002, Men (134205583), 134208090, 134208099, 134221786, 134221793.
Sulfate <=> Adenylyl sulfate. ATP + Sulfate <=> Diphosphate + Adenylyl sulfate (R00529, EC 2.7.7.4). Catalysed by 3'-phosphoadenosine 5'-phosphosulfate synthase: 134203710, 134225753.
Adenylyl sulfate <=> 3'-Phosphoadenylyl sulfate. ATP + Adenylyl sulfate <=> ADP + 3'-Phosphoadenylyl sulfate (R00509, EC 2.7.1.25). Catalysed by 3'-phosphoadenosine 5'-phosphosulfate synthase: 134203710, 134225753.
2,5-Dioxopentanoate <=> 2-Oxoglutarate. 2,5-Dioxopentanoate + NADP+ + H2O <=> 2-Oxoglutarate + NADPH + H+ (R00264, EC 1.2.1.3). Catalysed by aldehyde dehydrogenase (NAD+): 134211511, 134213118, 134217272, 134217273, Aldh, 134227156.
Phenylpyruvate <=> L-Phenylalanine. L-Phenylalanine + 2-Oxoglutarate <=> Phenylpyruvate + L-Glutamate (R00694, EC 2.6.1.1, 2.6.1.5). Catalysed by tyrosine aminotransferase: Tat, 134211034; aspartate aminotransferase, cytoplasmic: Got1; aspartate aminotransferase, mitochondrial: Got2.
L-Glutamate 5-semialdehyde <=> L-Glutamate. L-Glutamate 5-semialdehyde + NADP+ + H2O <=> L-Glutamate + NADPH + H+ (R13148, EC 1.2.1.88). Catalysed by 1-pyrroline-5-carboxylate dehydrogenase: P5CDh1 (134223573).
Sarcosine <=> Glycine. Sarcosine + Tetrahydrofolate + Electron-transferring flavoprotein <=> Glycine + 5,10-Methylenetetrahydrofolate + Reduced electron-transferring flavoprotein (R00611, EC 1.5.8.3). Catalysed by sarcosine dehydrogenase: Sardh (134210618).
D-Mannose 6-phosphate <=> 3-Deoxy-D-glycero-D-galacto-non-2-ulopyranosonate 9-phosphate. Phosphoenolpyruvate + D-Mannose 6-phosphate + H2O <=> 3-Deoxy-D-glycero-D-galacto-non-2-ulopyranosonate 9-phosphate + Orthophosphate (R11439, EC 2.5.1.132). Catalysed by sialic acid synthase: NANS.
3-Deoxy-D-glycero-D-galacto-non-2-ulopyranosonate <=> CMP-3-deoxy-D-glycero-D-galacto-non-2-ulopyranosonate. CTP + 3-Deoxy-D-glycero-D-galacto-non-2-ulopyranosonate <=> Diphosphate + CMP-3-deoxy-D-glycero-D-galacto-non-2-ulopyranosonate (R11441, EC 2.7.7.92). Catalysed by N-acylneuraminate/3-deoxy-D-glycero-D-galacto-nononate cytidylyltransferase: 134204040, 134227008.
UDP-glucuronate <=> UDP-D-xylose. UDP-glucuronate <=> UDP-D-xylose + CO2 (R01384, EC 4.1.1.35). Catalysed by UDP-glucuronate decarboxylase: Uxs (134225401).
myo-Inositol <=> D-Glucuronate. myo-Inositol + Oxygen <=> D-Glucuronate + H2O (R01184, EC 1.13.99.1). Catalysed by inositol oxygenase: 134219968.
N-Acetyl-D-glucosamine <=> N-Acetyl-D-glucosamine 6-phosphate. ATP + N-Acetyl-D-glucosamine <=> ADP + N-Acetyl-D-glucosamine 6-phosphate (R01201, EC 2.7.1.59). Catalysed by N-acetylglucosamine kinase: 134205708.
N-Acylsphingosine <=> Glucosylceramide. UDP-glucose + N-Acylsphingosine <=> UDP + Glucosylceramide (R01497, EC 2.4.1.80). Catalysed by ceramide glucosyltransferase: GlcT (134227255).
Betaine aldehyde <=> Betaine. Betaine aldehyde + NAD+ + H2O <=> Betaine + NADH + 2 H+ (R02565, EC 1.2.1.8). Catalysed by aldehyde dehydrogenase family 7 member A1: Aldh7A1.
Betaine aldehyde <=> Betaine. Betaine aldehyde + NADP+ + H2O <=> Betaine + NADPH + 2 H+ (R02566, EC 1.2.1.8). Catalysed by aldehyde dehydrogenase family 7 member A1: Aldh7A1.
Lactosylceramide <=> Globotriaosylceramide. UDP-D-galactose + Lactosylceramide <=> UDP + Globotriaosylceramide (R05960, EC 2.4.1.228). Catalysed by lactosylceramide 4-alpha-galactosyltransferase: 134213611, 134217342.
Hexadecanoic acid <=> Palmitoyl-CoA. ATP + Hexadecanoic acid + CoA <=> AMP + Palmitoyl-CoA + Diphosphate (R01280, EC 6.2.1.3). Catalysed by long-chain-fatty-acid---CoA ligase: 134203564, 134224919, 134226728; long-chain-fatty-acid---CoA ligase: bgm (134213563).
Ubiquinone + NADH + H+ => Ubiquinol + NAD+. Ubiquinone + NADH + H+ + 4 H+ <=> Ubiquinol + NAD+ + 4 H+ (R11945, EC 7.1.1.2). Catalysed by NADH dehydrogenase (ubiquinone) Fe-S protein 1: ND-75 (134207715); NADH dehydrogenase (ubiquinone) Fe-S protein 2: ND-49 (134217392); NADH dehydrogenase (ubiquinone) Fe-S protein 3: ND-30 (134210813); NADH dehydrogenase (ubiquinone) Fe-S protein 7: 134207440; NADH dehydrogenase (ubiquinone) Fe-S protein 8: ND-23 (134228167); NADH dehydrogenase (ubiquinone) flavoprotein 1: ND-51 (134212031); NADH dehydrogenase (ubiquinone) flavoprotein 2: ND-24 (134205294).
Ubiquinone + Succinate <=> Ubiquinol + Fumarate (R13223, EC 1.3.5.1). Catalysed by succinate dehydrogenase (ubiquinone) flavoprotein subunit: 134225068; succinate dehydrogenase (ubiquinone) iron-sulfur subunit: SdhB.
D-Ribose 5-phosphate <=> 5-Phospho-alpha-D-ribose 1-diphosphate. ATP + D-Ribose 5-phosphate <=> AMP + 5-Phospho-alpha-D-ribose 1-diphosphate (R01049, EC 2.7.6.1). Catalysed by ribose-phosphate pyrophosphokinase: Prps (134210958).
(Glc)3 (GlcNAc)2 (Man)9 (PP-Dol)1 + Protein asparagine <=> Dolichyl diphosphate + (Glc)3 (GlcNAc)2 (Man)9 (Asn)1. Protein asparagine + G00008 <=> Dolichyl diphosphate + G00009 (R05976, EC 2.4.99.18). Catalysed by dolichyl-diphosphooligosaccharide---protein glycosyltransferase subunit 4: 134211606; dolichyl-diphosphooligosaccharide---protein glycosyltransferase: Stt3A (134205690), Stt3B (134220274); dolichyl-diphosphooligosaccharide---protein glycosyltransferase subunit 1 (ribophorin I): 134212053; dolichyl-diphosphooligosaccharide---protein glycosyltransferase subunit 2 (ribophorin II): OstDelta (134218310); dolichyl-diphosphooligosaccharide---protein glycosyltransferase subunit DAD1/OST2: Dad1 (134217869); dolichyl-diphosphooligosaccharide---protein glycosyltransferase subunit DDOST/WBP1: Ost48 (134210186).
ADP + Orthophosphate <=> ATP + H2O. ATP + H2O <=> ADP + Orthophosphate (R00086, EC 3.6.1.15). Catalysed by nucleoside-triphosphatase: 134210561.
Malonyl-[acyl-carrier protein] + Hexadecanoyl-[acp] <=> 3-Oxostearoyl-[acp]. Hexadecanoyl-[acp] + Malonyl-[acyl-carrier protein] <=> 3-Oxostearoyl-[acp] + Acyl-carrier protein + CO2 (R07762, EC 2.3.1.179, 2.3.1.199). Catalysed by 3-oxoacyl-[acyl-carrier-protein] synthase II: 134222694; elongation of very long chain fatty acids protein 6: Baldspot (134211303).
Tetradecanoyl-[acp] <=> Tetradecanoic acid. Tetradecanoyl-[acp] + H2O <=> Acyl-carrier protein + Tetradecanoic acid (R08159, EC 3.1.2.14). Catalysed by fatty acid synthase, animal type: 134210330, FASN1, 134213474, 134213475, 134213476, 134213477, 134213478, FASN3.
Hexadecanoyl-[acp] <=> Hexadecanoic acid. Hexadecanoyl-[acp] + H2O <=> Acyl-carrier protein + Hexadecanoic acid (R01706, EC 2.3.1.85). Catalysed by fatty acid synthase, animal type: 134210330, FASN1, 134213474, 134213475, 134213476, 134213477, 134213478, FASN3.
Hexadecanoic acid <=> Palmitoyl-CoA. Palmitoyl-CoA + H2O <=> CoA + Hexadecanoic acid (R01274, EC 3.1.2.22). Catalysed by palmitoyl-protein thioesterase: Ppt1 (134208164), Ppt2 (134217094).
Palmitoyl-CoA + Retinol <=> CoA + Retinyl palmitate (R02367, EC 2.3.1.76). Catalysed by diacylglycerol O-acyltransferase 1: mdy.
Retinol <=> Retinal. Retinol + NAD+ <=> Retinal + NADH + H+ (R02124, EC 1.1.1.1, 1.1.1.105). Catalysed by S-(hydroxymethyl)glutathione dehydrogenase / alcohol dehydrogenase: Fdh (134219757), 134219778, 134225439, 134225444; all-trans-retinol dehydrogenase (NAD+): Ldsdh1 (134206078), 134212766, 134212809.
Links Retinol and Retinyl ester. Acyl-CoA + Retinol <=> CoA + Retinyl ester (R02366, EC 2.3.1.76). Catalysed by diacylglycerol O-acyltransferase 1: mdy.
11-cis-Retinol <=> 11-cis-Retinyl palmitate. Palmitoyl-CoA + 11-cis-Retinol <=> CoA + 11-cis-Retinyl palmitate (R08381, EC 2.3.1.76). Catalysed by diacylglycerol O-acyltransferase 1: mdy.
Retinol <=> Retinal. Retinol + NADP+ <=> Retinal + NADPH + H+ (R08379, EC 1.1.1.300). Catalysed by dehydrogenase/reductase SDR family member 4: Dhrs4 (134218559); retinol dehydrogenase 12: 134207603, 134211301, 134211302, 134214152, 134218261; retinol dehydrogenase 13: 134209317.
CoA <=> Acyl-carrier protein. CoA + Apo-[acyl-carrier protein] <=> Adenosine 3',5'-bisphosphate + Acyl-carrier protein (R01625, EC 2.7.8.-). Catalysed by 4'-phosphopantetheinyl transferase: 134214470.
Malonyl-CoA <=> Very-long-chain 3-oxoacyl-CoA. Very-long-chain acyl-CoA + Malonyl-CoA <=> Very-long-chain 3-oxoacyl-CoA + CO2 + CoA (R10825, EC 2.3.1.199). Catalysed by elongation of very long chain fatty acids protein 6: Baldspot; elongation of very long chain fatty acids protein 1: 134215878, 134215880; elongation of very long chain fatty acids protein 4: 134213972, 134215879, 134219347, 134221411, 134221442, 134223331; elongation of very long chain fatty acids protein 7: 134211631, sit (134213553), 134219346, 134219992, 134220249, 134220694, 134225679, Elovl7 (134225685), 134226600, 134226606.
Acetoacetyl-CoA <=> Acetoacetate. Succinyl-CoA + Acetoacetate <=> Succinate + Acetoacetyl-CoA (R00410, EC 2.8.3.5). Catalysed by 3-oxoacid CoA-transferase: SCOT (134208881).
Cholesterol <=> 7-Dehydrocholesterol. Cholesterol + Oxygen + NADH + H+ <=> 7-Dehydrocholesterol + NAD+ + 2 H2O (R11007, EC 1.14.19.21). Catalysed by cholesterol 7-desaturase: nvd (134217994).
Cholesterol <=> 7-Dehydrocholesterol. Cholesterol + Oxygen + NADPH + H+ <=> 7-Dehydrocholesterol + NADP+ + 2 H2O (R11008, EC 1.14.19.21). Catalysed by cholesterol 7-desaturase: nvd.
Episterol <=> 5,7,24(28)-Ergostatrienol. Episterol + 2 Ferrocytochrome b5 + Oxygen + 2 H+ <=> 5,7,24(28)-Ergostatrienol + 2 Ferricytochrome b5 + 2 H2O (R07505). Catalysed by Delta7-sterol 5-desaturase: 134209623, 134216016.
24-Methylenecholesterol <=> 24-epi-Campesterol. 24-Methylenecholesterol + NADPH + H+ <=> 24-epi-Campesterol + NADP+ (R11096, EC 1.3.1.-). Catalysed by Delta24-sterol reductase: 134204116, 134205413.
Carnosine <=> beta-Alanyl-N(pi)-methyl-L-histidine. S-Adenosyl-L-methionine + Carnosine <=> S-Adenosyl-L-homocysteine + beta-Alanyl-N(pi)-methyl-L-histidine (R02144, EC 2.1.1.22). Catalysed by carnosine N-methyltransferase: 134226688.
beta-Alanine <=> Carnosine. Carnosine + H2O <=> beta-Alanine + L-Histidine (R01166, EC 3.4.13.18). Catalysed by cytosolic nonspecific dipeptidase: Cndp2 (134218222).
3-Oxopropanoate <=> beta-Alanine. beta-Alanine + 2-Oxoglutarate <=> 3-Oxopropanoate + L-Glutamate (R00908, EC 2.6.1.19). Catalysed by 4-aminobutyrate aminotransferase / (S)-3-amino-2-methylpropionate transaminase: 134209183, 134215012, 134215016.
Methylmalonate <=> (R)-Methylmalonyl-CoA. Methylmalonate + CoA + ATP <=> (R)-Methylmalonyl-CoA + AMP + Diphosphate (R03383, EC 6.2.1.-). Catalysed by malonyl-CoA/methylmalonyl-CoA synthetase: Acsf3 (134222071).
Propanoyl-CoA <=> 2-Methylacetoacetyl-CoA. Propanoyl-CoA + Acetyl-CoA <=> CoA + 2-Methylacetoacetyl-CoA (R00927, EC 2.3.1.16). Catalysed by acetyl-CoA acyltransferase 2: yip2; acetyl-CoA acyltransferase: Mtpbeta.
Propanoyl-CoA <=> Enzyme N6-(S-propyldihydrolipoyl)lysine. Propanoyl-CoA + Enzyme N6-(dihydrolipoyl)lysine <=> CoA + Enzyme N6-(S-propyldihydrolipoyl)lysine (R10998, EC 2.3.1.168). Catalysed by 2-oxoisovalerate dehydrogenase E2 component (dihydrolipoyl transacylase): Dbct.
L-Glutamate <=> L-Glutamine. L-Glutamine + H2O <=> L-Glutamate + Ammonia (R00256, EC 3.5.1.2, 6.3.5.5). Catalysed by glutaminase: GLS (134215348); carbamoyl-phosphate synthase / aspartate carbamoyltransferase / dihydroorotase: rudimentary.
2-Oxoglutaramate <=> 2-Oxoglutarate. 2-Oxoglutaramate + H2O <=> 2-Oxoglutarate + Ammonia (R00269, EC 3.5.1.3). Catalysed by omega-amidase: 134204281, 134204282, 134204283, 134205608, 134205613, 134205630, 134205633, 134205639.
2-Oxoglutarate <=> L-Glutamate. 2 L-Glutamate + NAD+ <=> L-Glutamine + 2-Oxoglutarate + NADH + H+ (R00093, EC 1.4.1.14). Catalysed by glutamate synthase (NADH): 134209681.
L-Glutamate <=> (S)-1-Pyrroline-5-carboxylate. (S)-1-Pyrroline-5-carboxylate + NAD+ + 2 H2O <=> L-Glutamate + NADH + H+ (R00707, EC 1.2.1.88). Catalysed by 1-pyrroline-5-carboxylate dehydrogenase: P5CDh1.
2-Oxoglutarate <=> L-Glutamate. L-Glutamate + NAD+ + H2O <=> 2-Oxoglutarate + Ammonia + NADH + H+ (R00243, EC 1.4.1.3). Catalysed by glutamate dehydrogenase (NAD(P)+): Gdh, bb8.
Glycine + 2-Oxoglutarate <=> Glyoxylate + L-Glutamate. Glycine + H2O + Oxygen <=> Glyoxylate + Ammonia + Hydrogen peroxide (R00366, EC 1.4.3.3). Catalysed by D-amino-acid oxidase: 134224817, 134224818.
Glyoxylate <=> Glycolate. Glycolate + NADP+ <=> Glyoxylate + NADPH + H+ (R00465, EC 1.1.1.79). Catalysed by glyoxylate/hydroxypyruvate reductase: 134212554, 134216696, 134219380.
(4R)-4-Hydroxy-2-oxoglutarate <=> L-erythro-4-Hydroxyglutamate. L-erythro-4-Hydroxyglutamate + 2-Oxoglutarate <=> (4R)-4-Hydroxy-2-oxoglutarate + L-Glutamate (R05052, EC 2.6.1.1). Catalysed by aspartate aminotransferase, cytoplasmic: Got1; aspartate aminotransferase, mitochondrial: Got2.
L-erythro-4-Hydroxyglutamate <=> L-1-Pyrroline-3-hydroxy-5-carboxylate. L-1-Pyrroline-3-hydroxy-5-carboxylate + NAD+ + 2 H2O <=> L-erythro-4-Hydroxyglutamate + NADH + H+ (R04444, EC 1.2.1.88). Catalysed by 1-pyrroline-5-carboxylate dehydrogenase: P5CDh1.
L-erythro-4-Hydroxyglutamate <=> L-1-Pyrroline-3-hydroxy-5-carboxylate. L-1-Pyrroline-3-hydroxy-5-carboxylate + NADP+ + 2 H2O <=> L-erythro-4-Hydroxyglutamate + NADPH + H+ (R04445, EC 1.2.1.88). Catalysed by 1-pyrroline-5-carboxylate dehydrogenase: P5CDh1.
L-erythro-4-Hydroxyglutamate <=> L-4-Hydroxyglutamate semialdehyde. L-erythro-4-Hydroxyglutamate + NADH + H+ <=> L-4-Hydroxyglutamate semialdehyde + NAD+ + H2O (R05051, EC 1.2.1.88). Catalysed by 1-pyrroline-5-carboxylate dehydrogenase: P5CDh1.
L-Serine + Glyoxylate <=> Glycine + Hydroxypyruvate. L-Serine + Pyruvate <=> Hydroxypyruvate + L-Alanine (R00585, EC 2.6.1.51). Catalysed by alanine-glyoxylate transaminase / serine-glyoxylate transaminase / serine-pyruvate transaminase: 134222648, Agxt.
Pyridoxine <=> Pyridoxine phosphate. ATP + Pyridoxine <=> ADP + Pyridoxine phosphate (R01909, EC 2.7.1.35). Catalysed by pyridoxine kinase: 134211144.
Pyridoxine <=> Pyridoxine phosphate. Pyridoxine + Orthophosphate <=> Pyridoxine phosphate + H2O (R01911, EC 3.1.3.74). Catalysed by pyridoxal phosphate phosphatase PHOSPHO2: 134227926.
Hydroxypyruvate <=> 2-Hydroxy-3-oxopropanoate (R01394, EC 5.3.1.22). Catalysed by hydroxypyruvate isomerase: Gip (134223550).
Glycine <=> L-2-Amino-3-oxobutanoic acid. Acetyl-CoA + Glycine <=> CoA + L-2-Amino-3-oxobutanoic acid (R00371, EC 2.3.1.29). Catalysed by glycine C-acetyltransferase: Gcat (134214871).
Glycine <=> L-Threonine. L-Threonine <=> Glycine + Acetaldehyde (R00751, EC 4.1.2.48). Catalysed by threonine aldolase: 134205345.
L-Threonine <=> L-2-Amino-3-oxobutanoic acid. L-Threonine + NAD+ <=> L-2-Amino-3-oxobutanoic acid + NADH + H+ (R01465, EC 1.1.1.103). Catalysed by threonine 3-dehydrogenase: 134226852.
D-Aspartate <=> Oxaloacetate. D-Aspartate + H2O + Oxygen <=> Oxaloacetate + Ammonia + Hydrogen peroxide (R00359, EC 1.4.3.1). Catalysed by D-aspartate oxidase: Daao1 (134210286).
Acetate <=> Acetyl adenylate. ATP + Acetate <=> Diphosphate + Acetyl adenylate (R00316, EC 6.2.1.1). Catalysed by acetyl-CoA synthetase: AcCoAS.
Acetyl adenylate <=> Acetyl-CoA. Acetyl adenylate + CoA <=> AMP + Acetyl-CoA (R00236, EC 6.2.1.1). Catalysed by acetyl-CoA synthetase: AcCoAS.
Acetaldehyde <=> Acetate. Acetaldehyde + NAD+ + H2O <=> Acetate + NADH + H+ (R00710, EC 1.2.1.3). Catalysed by aldehyde dehydrogenase (NAD+): 134211511, 134213118, 134217272, 134217273, Aldh, 134227156; aldehyde dehydrogenase family 7 member A1: Aldh7A1.

Name of this pathway: Metabolic pathways - Armigeres subalbatus
KEGG pathway asua01100
